Lactose and Galactose Uptake and Utilization in Shewanella sediminis
Subsystem of Shewanella_sediminis_HAW-EB3_SEED_model (yw595/SEED), a genome-scale metabolic model of Shewanella sediminis. It holds 4 reactions and 4 genes.

reaction | equation | compartment | EC | gene rule | PMID
rxn00816: Lactose galactohydrolase | H2O + LACT ⇌ D-Glucose + Galactose | cytosol | 3.2.1.23 | peg.3578 | -
rxn01171: alpha-D-Glucose 1-epimerase | D-Glucose ⇌ beta-D-Glucose | cytosol | 5.1.3.3 | peg.3581 | -
rxn00808: ATP:D-galactose 1-phosphotransferase | ATP + Galactose ⇌ ADP + D-Galactose 1-phosphate | cytosol | 2.7.1.6 | peg.3580 | -
rxn00355: UTP:alpha-D-hexose-1-phosphate uridylyltransferase | UTP + D-Galactose 1-phosphate ⇌ PPi + UDP-galactose | cytosol | 2.7.7.10 | peg.2075 | -